Diaphorobacter-nitroreducens (paromita98/RECONSTRUCTION-OF-GENOME-SCALE-METABOLIC-MODEL): sucrose degradation II (sucrose synthase)
Organism: Diaphorobacter nitroreducens
10 reactions and 2 genes.

- UTP + Glucose-1-phosphate ⇌ PPi + UDP-glucose in the cytosol. UTP:alpha-D-glucose-1-phosphate uridylyltransferase (EC 2.7.7.64, 2.7.7.9), encoded by NZ_CP016278_1_394368_393514.
- Glucose-1-phosphate ⇌ D-glucose-6-phosphate in the cytosol. alpha-D-Glucose 1-phosphate 1,6-phosphomutase (EC 5.4.2.2, 2.7.5.1), no gene assigned.
- D-glucose-6-phosphate ⇌ D-fructose-6-phosphate in the cytosol. D-glucose-6-phosphate aldose-ketose-isomerase (EC 5.3.1.9), encoded by NZ_CP016278_1_2470790_2469285.
- beta-D-Glucose 6-phosphate ⇌ D-fructose-6-phosphate in the cytosol. beta-D-Glucose 6-phosphate ketol-isomerase (EC 5.3.1.9), encoded by NZ_CP016278_1_2470790_2469285.
- D-glucose-6-phosphate ⇌ beta-D-Glucose 6-phosphate in the cytosol. alpha-D-Glucose 6-phosphate ketol-isomerase (EC 5.3.1.9), encoded by NZ_CP016278_1_2470790_2469285.
- Glucose-1-phosphate ⇌ beta-D-Glucose 6-phosphate in the cytosol. alpha-D-glucose 1,6-phosphomutase (EC 5.4.2.2, 2.7.5.1), no gene assigned.
- Ribose 1-phosphate ⇌ ribose-5-phosphate in the cytosol. D-Ribose 1,5-phosphomutase (EC 5.4.2.2, 2.7.5.1), no gene assigned.
- alpha-D-Hexose 1-phosphate ⇌ alpha-D-Hexose 6-phosphate in the cytosol. alpha-D-Hexose 1-phosphate 1,6-phosphomutase (EC 5.4.2.2, 2.7.5.1), no gene assigned.
- Ribose 1-phosphate ⇌ alpha-D-Ribose 5-phosphate in the cytosol. D-Ribose 1,5-phosphomutase (EC 5.4.2.2, 2.7.5.1), no gene assigned.
- 6-O-phosphonato-alpha-D-glucopyranose ⇌ 6-O-phosphonato-beta-D-fructofuranose in the cytosol. alpha-D-Glucose 6-phosphate ketol-isomerase (EC 5.3.1.9), encoded by NZ_CP016278_1_2470790_2469285.

Genes: NZ_CP016278_1_394368_393514, NZ_CP016278_1_2470790_2469285